# Porphyrin metabolism - Ureaplasma parvum serovar 3 SV3F4
KEGG pathway upr00860
Organism: Ureaplasma parvum serovar 3 SV3F4 (Prokaryotes > Bacteria > Mycoplasmatota > Ureaplasma)
Genes are placed on KEGG's reference pathway by orthology. The organism may not use every step.
Only part of this genome's gene assignments is listed here.
Class: Metabolism > Metabolism of cofactors and vitamins

Porphyrins are a group of chemical compounds with the backbone ring structure consisting of four linked pyrrole units. Metal complexes of porphyrins, as well as those of corrinoids with the one-carbon shorter ring structure, play important biological roles. They include iron-containing heme, magnesium-containing chlorophyll, nickel-containing coenzyme F430 and cobalt-containing cobamide (such as vitamin B12 coenzyme) as shown in this map.

Reactions:
- L-Glutamate => L-Glutamyl-tRNA(Glu). tRNA(Glu) + L-Glutamate + ATP <=> L-Glutamyl-tRNA(Glu) + Diphosphate + AMP (R05578, EC 6.1.1.17). Catalysed by glutamyl-tRNA synthetase: UP3_c0138.
